PHAs Metabolism in an organism or community that the file does not name
Subsystem of SRR9220536.asm1 (Gibbons-Lab/2021_microbiome_course_data), a genome-scale metabolic model of an organism or community that the file does not name. It holds 73 reactions and 3 genes.
The model file names no subsystems; reactions are grouped by the subsystem or pathway that their identifiers have in BiGG, VMH, KEGG or MetaCyc, so a group may be only a fragment of its pathway.

1. 3 Hydroxyacyl ACPCoA Transacylase
   (R)-3-Hydroxyoctanoyl-[acyl-carrier protein] + CoA ⇌ Acyl carrier protein + (R)-Hydroxyoctanoyl-CoA  (cytosol)

2. R hydroxy acyl CoA thioesterase  C80
   (R)-Hydroxyoctanoyl-CoA + H2O → 3 hydroxyoctanoic acid + CoA + H+  (cytosol)
   Genes: k141_192_41

3. R 3 Hydroxyacid Acyl CoA Synthetase  C80
   3 hydroxyoctanoic acid + ATP + CoA → (R)-Hydroxyoctanoyl-CoA + AMP + Diphosphate  (cytosol)
   Genes: k141_65_193

4. 3R  3 Hydroxyacyl CoANADP oxidoreductase, EC 1.1.1.36
   3-Oxooctanoyl-CoA + H+ + NADPH ⇌ (R)-Hydroxyoctanoyl-CoA + NADP+  (cytosol)
   Genes: k141_170_3

5. R 3 Hydroxyacid Acyl CoA Synthetase  C40
   ATP + (R)-3-Hydroxybutanoate + CoA → (R)-3-Hydroxybutyryl-CoA + AMP + Diphosphate  (cytosol)
   Genes: k141_65_193

6. 3 Hydroxy 4 Acetylthiobutanoyl CoA Hydrolase
   3 Hydroxy 4 acetylthiobutanyl CoA + H2O → 3 Hydroxy 4 acetylthiobutanoic acid + CoA + H+  (cytosol)
   Genes: k141_192_41

7. 3R  3 Hydroxyacyl CoANADP oxidoreductase, EC 1.1.1.36
   3-Oxodecanoyl-CoA + H+ + NADPH ⇌ (R)-Hydroxydecanoyl-CoA + NADP+  (cytosol)
   Genes: k141_170_3

8. R hydroxy acyl CoA thioesterase  C100
   (R)-Hydroxydecanoyl-CoA + H2O → 3 hydroxydecanoic acid + CoA + H+  (cytosol)
   Genes: k141_192_41

9. R 3 Hydroxyacid Acyl CoA Synthetase  C100
   3 hydroxydecanoic acid + ATP + CoA → (R)-Hydroxydecanoyl-CoA + AMP + Diphosphate  (cytosol)
   Genes: k141_65_193

10. 3R  3 Hydroxyacyl CoANADP oxidoreductase
   3 oxo 4Z decenoyl CoA + H+ + NADPH ⇌ 3 Hydroxy 4Z decenoyl CoA + NADP+  (cytosol)
   Genes: k141_170_3

11. 3 hydroxyacyl Coa dehydratase   R  3 hydroxy  4Z  decenyl CoA
   3 Hydroxy 4Z decenoyl CoA ⇌ 2 trans 4 cis decadienoyl CoA + H2O  (cytosol)

12. R hydroxy phenyl acyl CoA thioesterase  C101
   3 Hydroxy 4Z decenoyl CoA + H2O → 3 Hydroxy 4Z decenic acid + CoA + H+  (cytosol)
   Genes: k141_192_41

13. R 3 Hydroxyacid Acyl CoA Synthetase  C101
   3 Hydroxy 4Z decenic acid + ATP + CoA → 3 Hydroxy 4Z decenoyl CoA + AMP + Diphosphate  (cytosol)
   Genes: k141_65_193

14. R  Hydroxyacyl CoANADP oxidoreductase
   3-Oxododecanoyl-CoA + H+ + NADPH ⇌ (R)-3-Hydroxydodecanoyl-CoA + NADP+  (cytosol)
   Genes: k141_170_3

15. R hydroxy acyl CoA thioesterase  C120
   (R)-3-Hydroxydodecanoyl-CoA + H2O → 3 Hydroxydodecanoic acid + CoA + H+  (cytosol)
   Genes: k141_192_41

16. R 3 Hydroxyacid Acyl CoA Synthetase  C120
   3 Hydroxydodecanoic acid + ATP + CoA → (R)-3-Hydroxydodecanoyl-CoA + AMP + Diphosphate  (cytosol)
   Genes: k141_65_193

17. R  Hydroxyacyl CoANADP oxidoreductase
   3 oxo 5Z dodedecenyl CoA + H+ + NADPH ⇌ (R)-Hydroxydodecanoyl-5-en-CoA + NADP+  (cytosol)
   Genes: k141_170_3

18. R hydroxy acyl CoA thioesterase  C121
   (R)-Hydroxydodecanoyl-5-en-CoA + H2O → 3 Hydroxydodecanoic 5 en acid + CoA + H+  (cytosol)
   Genes: k141_192_41

19. R 3 Hydroxyacid Acyl CoA Synthetase  C121
   3 Hydroxydodecanoic 5 en acid + ATP + CoA → (R)-Hydroxydodecanoyl-5-en-CoA + AMP + Diphosphate  (cytosol)
   Genes: k141_65_193

20. R  Hydroxyacyl CoANADP oxidoreductase
   3 oxo 6Z dodedecenyl CoA + H+ + NADPH ⇌ 3 hydroxy 6Z dodedecenyl CoA + NADP+  (cytosol)
   Genes: k141_170_3

21. R hydroxy acyl CoA thioesterase  C121d6
   3 hydroxy 6Z dodedecenyl CoA + H2O → 3 Hydroxydodecanoic 6 en acid + CoA + H+  (cytosol)
   Genes: k141_192_41

22. R 3 Hydroxyacid Acyl CoA Synthetase  C121d6
   3 Hydroxydodecanoic 6 en acid + ATP + CoA → 3 hydroxy 6Z dodedecenyl CoA + AMP + Diphosphate  (cytosol)
   Genes: k141_65_193

23. 3R  3 Hydroxyacyl CoANADP oxidoreductase, EC 1.1.1.36
   3-Oxotetradecanoyl-CoA + H+ + NADPH ⇌ (R)-3-hydroxytetradecanoyl-coa + NADP+  (cytosol)
   Genes: k141_170_3

24. R hydroxy acyl CoA thioesterase  C140
   (R)-3-hydroxytetradecanoyl-coa + H2O → 3 Hydroxytetradecanoic acid + CoA + H+  (cytosol)
   Genes: k141_192_41

25. R 3 Hydroxyacid Acyl CoA Synthetase  C140
   3 Hydroxytetradecanoic acid + ATP + CoA → (R)-3-hydroxytetradecanoyl-coa + AMP + Diphosphate  (cytosol)
   Genes: k141_65_193

26. R  Hydroxyacyl CoANADP oxidoreductase
   3 oxo 5Z tetradecenyl CoA + H+ + NADPH ⇌ 3 hydroxy 5Z tetradecenyl CoA + NADP+  (cytosol)
   Genes: k141_170_3

27. R hydroxy acyl CoA thioesterase  C141
   3 hydroxy 5Z tetradecenyl CoA + H2O → 3 hydroxy 5Z tetradecenic acid + CoA + H+  (cytosol)
   Genes: k141_192_41

28. R 3 Hydroxyacid Acyl CoA Synthetase  C141
   3 hydroxy 5Z tetradecenic acid + ATP + CoA → 3 hydroxy 5Z tetradecenyl CoA + AMP + Diphosphate  (cytosol)
   Genes: k141_65_193

29. R  Hydroxyacyl CoANADP oxidoreductase
   3 oxo 7Z tetradecenyl CoA + H+ + NADPH ⇌ (R)-3-hydroxy-cis-myristol-7-eoyl-CoA + NADP+  (cytosol)
   Genes: k141_170_3

30. R hydroxy acyl CoA thioesterase  C141
   (R)-3-hydroxy-cis-myristol-7-eoyl-CoA + H2O → 3 hydroxy cis myristol 7 en + CoA + H+  (cytosol)
   Genes: k141_192_41

31. R 3 Hydroxyacid Acyl CoA Synthetase  C141
   3 hydroxy cis myristol 7 en + ATP + CoA → (R)-3-hydroxy-cis-myristol-7-eoyl-CoA + AMP + Diphosphate  (cytosol)
   Genes: k141_65_193

32. R  Hydroxyacyl CoANADP oxidoreductase
   3 oxo 5Z 8Z tetradec dienyl CoA + H+ + NADPH ⇌ 3 hydroxy 5Z 8Z tetradecedienyl CoA + NADP+  (cytosol)
   Genes: k141_170_3

33. R hydroxy acyl CoA thioesterase  C142
   3 hydroxy 5Z 8Z tetradecedienyl CoA + H2O → 3 hydroxy 5Z 8Z tetradecedienic acid + CoA + H+  (cytosol)
   Genes: k141_192_41

34. R 3 Hydroxyacid Acyl CoA Synthetase  C142
   3 hydroxy 5Z 8Z tetradecedienic acid + ATP + CoA → 3 hydroxy 5Z 8Z tetradecedienyl CoA + AMP + Diphosphate  (cytosol)
   Genes: k141_65_193

35. 3R  3 Hydroxyacyl CoANADP oxidoreductase, EC 1.1.1.36
   3-Oxohexanoyl-CoA + H+ + NADPH ⇌ (R)-Hydroxyhexanoyl-CoA + NADP+  (cytosol)
   Genes: k141_170_3

36. R hydroxy acyl CoA thioesterase  C60
   (R)-Hydroxyhexanoyl-CoA + H2O → 3 hydroxyhexanoic acid + CoA + H+  (cytosol)
   Genes: k141_192_41

37. R 3 Hydroxyacid Acyl CoA Synthetase  C60
   3 hydroxyhexanoic acid + ATP + CoA → (R)-Hydroxyhexanoyl-CoA + AMP + Diphosphate  (cytosol)
   Genes: k141_65_193

38. 3R  3 Hydroxyacyl CoANADP oxidoreductase
   3 oxoheptanoyl CoA + H+ + NADPH ⇌ 3 Hydroxyheptanoyl CoA + NADP+  (cytosol)
   Genes: k141_170_3

39. R hydroxy acyl CoA thioesterase  C70
   3 Hydroxyheptanoyl CoA + H2O → 3 hydroxyheptanoic acid + CoA + H+  (cytosol)
   Genes: k141_192_41

40. R 3 Hydroxyacid Acyl CoA Synthetase  C70
   3 hydroxyheptanoic acid + ATP + CoA → 3 Hydroxyheptanoyl CoA + AMP + Diphosphate  (cytosol)
   Genes: k141_65_193

41. 3R  3 Hydroxyacyl CoANADP oxidoreductase
   3 Oxononanoyl CoA + H+ + NADPH ⇌ 3 Hydroxynonanoyl CoA + NADP+  (cytosol)
   Genes: k141_170_3

42. R hydroxy acyl CoA thioesterase  C90
   3 Hydroxynonanoyl CoA + H2O → 3 hydroxynonanoic acid + CoA + H+  (cytosol)
   Genes: k141_192_41

43. R 3 Hydroxyacid Acyl CoA Synthetase  C90
   3 hydroxynonanoic acid + ATP + CoA → 3 Hydroxynonanoyl CoA + AMP + Diphosphate  (cytosol)
   Genes: k141_65_193

44. R  Hydroxyacyl CoANADP oxidoreductase
   3 Oxophenyldecanoyl CoA + H+ + NADPH ⇌ 3 Hydroxyphenyldecanoyl CoA + NADP+  (cytosol)
   Genes: k141_170_3

45. R hydroxy phenyl acyl CoA thioesterase  Phenyl C100
   3 Hydroxyphenyldecanoyl CoA + H2O → 3 Hydroxy 10 phenyldecanoic acid + CoA + H+  (cytosol)
   Genes: k141_192_41

46. R 3 Hydroxyacid Acyl CoA Synthetase  Phenyl C100
   3 Hydroxy 10 phenyldecanoic acid + ATP + CoA → 3 Hydroxyphenyldecanoyl CoA + AMP + Diphosphate  (cytosol)
   Genes: k141_65_193

47. R  Hydroxyacyl CoANADP oxidoreductase
   3 Oxophenylbutanoyl CoA + H+ + NADPH ⇌ 3 Hydroxyphenylbutanoyl CoA + NADP+  (cytosol)
   Genes: k141_170_3

48. R hydroxy phenyl acyl CoA thioesterase  Phenyl C40
   3 Hydroxyphenylbutanoyl CoA + H2O → 3 Hydroxyphenylbutanoic acid + CoA + H+  (cytosol)
   Genes: k141_192_41

49. R 3 Hydroxyacid Acyl CoA Synthetase  Phenyl C40
   3 Hydroxyphenylbutanoic acid + ATP + CoA → 3 Hydroxyphenylbutanoyl CoA + AMP + Diphosphate  (cytosol)
   Genes: k141_65_193

50. R  Hydroxyacyl CoANADP oxidoreductase
   3 Oxophenylpentanoyl CoA + H+ + NADPH ⇌ 3 Hydroxyphenylpentanoyl CoA + NADP+  (cytosol)
   Genes: k141_170_3

51. R hydroxy phenyl acyl CoA thioesterase  Phenyl C50
   3 Hydroxyphenylpentanoyl CoA + H2O → 3 Hydroxy 5 phenylpentanoic acic + CoA + H+  (cytosol)
   Genes: k141_192_41

52. R 3 Hydroxyacid Acyl CoA Synthetase  Phenyl C50
   3 Hydroxy 5 phenylpentanoic acic + ATP + CoA → 3 Hydroxyphenylpentanoyl CoA + AMP + Diphosphate  (cytosol)
   Genes: k141_65_193

53. R  Hydroxyacyl CoANADP oxidoreductase
   3 Oxophenylhexanoyl CoA + H+ + NADPH ⇌ 3 Hydroxyphenylhexanoyl CoA + NADP+  (cytosol)
   Genes: k141_170_3

54. R hydroxy phenyl acyl CoA thioesterase  Phenyl C60
   3 Hydroxyphenylhexanoyl CoA + H2O → 3 Hydroxy 6 phenylhexanoic acid + CoA + H+  (cytosol)
   Genes: k141_192_41

55. R 3 Hydroxyacid Acyl CoA Synthetase  Phenyl C60
   3 Hydroxy 6 phenylhexanoic acid + ATP + CoA → 3 Hydroxyphenylhexanoyl CoA + AMP + Diphosphate  (cytosol)
   Genes: k141_65_193

56. R  Hydroxyacyl CoANADP oxidoreductase
   3 Oxophenylheptanoyl CoA + H+ + NADPH ⇌ 3 Hydroxyphenylheptanoyl CoA + NADP+  (cytosol)
   Genes: k141_170_3

57. R hydroxy phenyl acyl CoA thioesterase  Phenyl C70
   3 Hydroxyphenylheptanoyl CoA + H2O → 3 Hydroxy 7 phenylheptanoic acid + CoA + H+  (cytosol)
   Genes: k141_192_41

58. R 3 Hydroxyacid Acyl CoA Synthetase  Phenyl C70
   3 Hydroxy 7 phenylheptanoic acid + ATP + CoA → 3 Hydroxyphenylheptanoyl CoA + AMP + Diphosphate  (cytosol)
   Genes: k141_65_193

59. R  Hydroxyacyl CoANADP oxidoreductase
   3 Oxophenyloctanoyl CoA + H+ + NADPH ⇌ 3 Hydroxyphenyloctanoyl CoA + NADP+  (cytosol)
   Genes: k141_170_3

60. R hydroxy phenyl acyl CoA thioesterase  Phenyl C80
   3 Hydroxyphenyloctanoyl CoA + H2O → 3 Hydroxy 8 phenyloctanoic acid + CoA + H+  (cytosol)
   Genes: k141_192_41

61. R 3 Hydroxyacid Acyl CoA Synthetase  Phenyl C80
   3 Hydroxy 8 phenyloctanoic acid + ATP + CoA → 3 Hydroxyphenyloctanoyl CoA + AMP + Diphosphate  (cytosol)
   Genes: k141_65_193

62. R  Hydroxyacyl CoANADP oxidoreductase
   3 Oxophenylnonanoyl CoA + H+ + NADPH ⇌ 3 Hydroxyphenylnonanoyl CoA + NADP+  (cytosol)
   Genes: k141_170_3

63. R hydroxy phenyl acyl CoA thioesterase  Phenyl C90
   3 Hydroxyphenylnonanoyl CoA + H2O → 3 Hydroxy 9 phenylnonanoic acid + CoA + H+  (cytosol)
   Genes: k141_192_41

64. R 3 Hydroxyacid Acyl CoA Synthetase  Phenyl C90
   3 Hydroxy 9 phenylnonanoic acid + ATP + CoA → 3 Hydroxyphenylnonanoyl CoA + AMP + Diphosphate  (cytosol)
   Genes: k141_65_193

65. R  Hydroxyacyl CoANADP oxidoreductase
   3 Oxo 6 acetylthiohexanoyl CoA + H+ + NADPH ⇌ 3 Hydroxy 6 acetylthiohexanoyl CoA + NADP+  (cytosol)
   Genes: k141_170_3

66. R hydroxy acetylthio acyl CoA thioesterase  Acetylthio C60
   3 Hydroxy 6 acetylthiohexanoyl CoA + H2O → 3 Hydroxy 6acetylthiohexanoic acid + CoA + H+  (cytosol)
   Genes: k141_192_41

67. R 3 Hydroxyacid Acyl CoA Synthetase  Acetylthio C60
   3 Hydroxy 6acetylthiohexanoic acid + ATP + CoA → 3 Hydroxy 6 acetylthiohexanoyl CoA + AMP + Diphosphate  (cytosol)
   Genes: k141_65_193

68. R 3 Hydroxyacid Acyl CoA Synthetase  C160
   3 Hydroxyhexadecanoic acid + ATP + CoA → 3 Hydroxyhexadecanoyl CoA + AMP + Diphosphate  (cytosol)
   Genes: k141_65_193

69. R hydroxy acyl CoA thioesterase  C160
   3 Hydroxyhexadecanoyl CoA + H2O → 3 Hydroxyhexadecanoic acid + CoA + H+  (cytosol)
   Genes: k141_192_41

70. R 3 Hydroxyacid Acyl CoA Synthetase  C50
   3 Hydroxypentanoic acid + ATP + CoA → 3 Hydroxpypentoyl CoA + AMP + Diphosphate  (cytosol)
   Genes: k141_65_193

71. R hydroxy acyl CoA thioesterase  C50
   3 Hydroxpypentoyl CoA + H2O → 3 Hydroxypentanoic acid + CoA + H+  (cytosol)
   Genes: k141_192_41

72. R 3 Hydroxyacid Acyl CoA Synthetase  Acetylthio C40
   3 Hydroxy 4 acetylthiobutanoic acid + ATP + CoA → 3 Hydroxy 4 acetylthiobutanyl CoA + AMP + Diphosphate  (cytosol)
   Genes: k141_65_193

73. R hydroxy acetylthio acyl CoA thioesterase  Acetylthio C40
   3 Hydroxy 4 acetylthiobutanyl CoA + H2O → 3 Hydroxy 4 acetylthiobutanoic acid + CoA + H+  (cytosol)
   Genes: k141_192_41

Genes: k141_65_193, k141_192_41, k141_170_3